One subsystem of Vibrio-natriegens-CCUG16371-LB (27410/27410-2020-group-project-group-7_vibrio-natriegens), a genome-scale metabolic model of Vibrio natriegens: 14 reactions and 2 genes.
The model file names no subsystems; reactions are grouped by the subsystem or pathway that their identifiers have in BiGG, VMH, KEGG or MetaCyc, so a group may be only a fragment of its pathway.

1. DPHAPC100
   CoA + C10:0-Medium-chain length Polyhydroxyalkanoate. => (R)-Hydroxydecanoyl-CoA + Medium-chain length Polyhydroxyalkanoate growing.  (cytosol)
   Genes: WP_065300549.1

2. PHAPC100
   (R)-Hydroxydecanoyl-CoA + Medium-chain length Polyhydroxyalkanoate growing. => CoA + C10:0-Medium-chain length Polyhydroxyalkanoate.  (cytosol)
   Genes: WP_014233788.1

3. PHAPC120
   (R)-3-Hydroxydodecanoyl-CoA + Medium-chain length Polyhydroxyalkanoate growing. => CoA + C12:0-Medium-chain length Polyhydroxyalkanoate.  (cytosol)
   Genes: WP_014233788.1

4. DPHAPC120
   CoA + C12:0-Medium-chain length Polyhydroxyalkanoate. => (R)-3-Hydroxydodecanoyl-CoA + Medium-chain length Polyhydroxyalkanoate growing.  (cytosol)
   Genes: WP_065300549.1

5. PHAPC121
   (R)-Hydroxydodecanoyl-5-en-CoA + Medium-chain length Polyhydroxyalkanoate growing. => CoA + C12:1-Medium-chain length Polyhydroxyalkanoate.  (cytosol)
   Genes: WP_014233788.1

6. DPHAPC121
   CoA + C12:1-Medium-chain length Polyhydroxyalkanoate. => (R)-Hydroxydodecanoyl-5-en-CoA + Medium-chain length Polyhydroxyalkanoate growing.  (cytosol)
   Genes: WP_065300549.1

7. PHAPC140
   (R)-3-hydroxytetradecanoyl-coa + Medium-chain length Polyhydroxyalkanoate growing. => CoA + C14:0-Medium-chain length Polyhydroxyalkanoate.  (cytosol)
   Genes: WP_014233788.1

8. DPHAPC140
   CoA + C14:0-Medium-chain length Polyhydroxyalkanoate. => (R)-3-hydroxytetradecanoyl-coa + Medium-chain length Polyhydroxyalkanoate growing.  (cytosol)
   Genes: WP_065300549.1

9. PHAPC141
   (R)-3-hydroxy-cis-myristol-7-eoyl-CoA + Medium-chain length Polyhydroxyalkanoate growing. => CoA + C14:1-Medium-chain length Polyhydroxyalkanoate.  (cytosol)
   Genes: WP_014233788.1

10. DPHAPC141
   CoA + C14:1-Medium-chain length Polyhydroxyalkanoate. => (R)-3-hydroxy-cis-myristol-7-eoyl-CoA + Medium-chain length Polyhydroxyalkanoate growing.  (cytosol)
   Genes: WP_065300549.1

11. PHAPC60
   (R)-Hydroxyhexanoyl-CoA + Medium-chain length Polyhydroxyalkanoate growing. => CoA + C6:0-Medium-chain length Polyhydroxyalkanoate  (cytosol)
   Genes: WP_014233788.1

12. DPHAPC60
   CoA + C6:0-Medium-chain length Polyhydroxyalkanoate => (R)-Hydroxyhexanoyl-CoA + Medium-chain length Polyhydroxyalkanoate growing.  (cytosol)
   Genes: WP_065300549.1

13. PHAPC80
   (R)-Hydroxyoctanoyl-CoA + Medium-chain length Polyhydroxyalkanoate growing. => CoA + C8:0-Medium-chain length Polyhydroxyalkanoate.  (cytosol)
   Genes: WP_014233788.1

14. DPHAPC80
   CoA + C8:0-Medium-chain length Polyhydroxyalkanoate. => (R)-Hydroxyoctanoyl-CoA + Medium-chain length Polyhydroxyalkanoate growing.  (cytosol)
   Genes: WP_065300549.1

Genes: WP_065300549.1, WP_014233788.1

Subsystem: PHAs Metabolism